One subsystem of iAH991 (opencobra/cobratoolbox), a genome-scale metabolic model of Bacteroides thetaiotaomicron VPI-5482: 4 reactions and 2 genes.

- D-Glucose 6-phosphate -> 1D-myo-Inositol 1-phosphate in the cytosol. myo-Inositol-1-phosphate synthase (EC 5.5.1.4), encoded by BT_1526.
- H2O + 1D-myo-Inositol 1-phosphate -> hydrogenphosphate + myo-Inositol in the cytosol. myo-inositol 1-phosphatase (EC 3.1.3.25), encoded by BT_2801.
- H2O + 1D-myo-Inositol 3-phosphate -> hydrogenphosphate + myo-Inositol in the cytosol. myo-inositol 3-phosphatase (EC 3.1.3.25), encoded by BT_2801.
- H2O + 1D-myo-Inositol 4-phosphate -> hydrogenphosphate + myo-Inositol in the cytosol. myo-inositol 4-phosphatase (EC 3.1.3.25), encoded by BT_2801.

Genes: BT_2801, BT_1526

Subsystem: Inositol Phosphate Metabolism